One subsystem of AGORA 1.03 Staphylococcus lugdunensis HKU09-01, a genome-scale metabolic model of Staphylococcus lugdunensis HKU09-01: 10 reactions and 10 genes.

- 2 Acetyl-CoA ⇌ Acetoacetyl-CoA + CoA in the cytosol. Acetyl Coenzyme A C-Acetyltransferase (EC 2.3.1.9), encoded by (g.3016.peg.1540 or g.3016.peg.195) or (g.3016.peg.195 or g.3016.peg.1540).
- chorismate + L-glutamine → anthranilate + L-glutamate(1-) + H+ + pyruvate in the cytosol. anthranilate synthase (EC 4.1.3.27), encoded by 698737.3.peg.1402 or 698737.3.peg.1403.
- anthranilate + 5-Phospho-alpha-D-ribose 1-diphosphate → Diphosphate + N-(5-Phospho-D-ribosyl)anthranilate in the cytosol. anthranilate phosphoribosyltransferase (EC 2.4.2.18), encoded by 698737.3.peg.1404.
- N-(5-Phospho-D-ribosyl)anthranilate ⇌ 1-(2-Carboxyphenylamino)-1-deoxy-D-ribulose 5-phosphate in the cytosol. phosphoribosylanthranilate isomerase (EC 5.3.1.24), encoded by 698737.3.peg.1406.
- 1-(2-Carboxyphenylamino)-1-deoxy-D-ribulose 5-phosphate + H+ → C-(3-Indolyl)-glycerol 3-phosphate + CO2 + H2O in the cytosol. indole-3-glycerol-phosphate synthase (EC 4.1.1.48), encoded by 698737.3.peg.1405.
- C-(3-Indolyl)-glycerol 3-phosphate + L-serine → Glyceraldehyde 3-phosphate + H2O + L-tryptophan in the cytosol. tryptophan synthase (indoleglycerol phosphate) (EC 4.2.1.20), encoded by 698737.3.peg.1407 or 698737.3.peg.1408.
- 2-Oxoglutarate + L-tryptophan ⇌ L-glutamate(1-) + Indolepyruvate in the cytosol. tryptophan transaminase (EC 2.6.1.27), encoded by 698737.3.peg.2050.
- C-(3-Indolyl)-glycerol 3-phosphate → Glyceraldehyde 3-phosphate + Indole in the cytosol. tryptophan synthase (indoleglycerol phosphate) (EC 4.1.2.8, 4.2.1.20), encoded by 698737.3.peg.1407 or 698737.3.peg.1408.
- Indole + L-serine → H2O + L-tryptophan in the cytosol. tryptophan synthase (indole) (EC 4.2.1.122, 4.2.1.20), encoded by 698737.3.peg.1407 or 698737.3.peg.1408.
- chorismate + Ammonium → anthranilate + H2O + H+ + pyruvate in the cytosol. anthranilate synthase 2 (EC 4.1.3.27), encoded by 698737.3.peg.1402 or 698737.3.peg.1403.

Genes: g.3016.peg.1540, g.3016.peg.195, 698737.3.peg.1404, 698737.3.peg.1402, 698737.3.peg.1403, 698737.3.peg.1405, 698737.3.peg.1406, 698737.3.peg.1407, 698737.3.peg.1408, 698737.3.peg.2050

Subsystem: Tryptophan metabolism